One subsystem of GintestinalisAssemblageADH (maureencarey/paradigm), a genome-scale metabolic model of an organism or community that the file does not name: 68 reactions and 28 genes.
The model file names no subsystems; reactions are grouped by the subsystem or pathway that their identifiers have in BiGG, VMH, KEGG or MetaCyc, so a group may be only a fragment of its pathway.

- DTMP + H2O => Phosphate + Thymidine in the cytosol. 5'-nucleotidase (dTMP) (EC 3.1.3.35, 3.1.3.89, 3.1.3.5), encoded by DHA2_16380-t26_1-p1.
- Phosphate + Thymidine => 2-Deoxy-D-ribose 1-phosphate + Thymine in the cytosol. Thymidine phosphorylase (EC 2.4.2.4, 2.4.2.2), encoded by DHA2_150468-t26_1-p1.
- AMP + H2O => Adenosine + Phosphate in the cytosol. 5'-nucleotidase (AMP) (EC 3.1.3.5), encoded by DHA2_150043-t26_1-p1 or DHA2_16380-t26_1-p1.
- Adenosine + ATP => ADP + AMP + H+ in the cytosol. Adenosine kinase (EC 2.7.1.20, 2.7.1.74), encoded by DHA2_17451-t26_1-p1 or DHA2_28234-t26_1-p1.
- Adenosine + Phosphate => Adenine + Alpha-D-Ribose 1-phosphate in the cytosol. Purine-nucleoside phosphorylase (Adenosine) (EC 2.4.2.1), encoded by DHA2_150468-t26_1-p1.
- Adenine + 5-Phospho-alpha-D-ribose 1-diphosphate => AMP + Diphosphate in the cytosol. Adenine phosphoribosyltransferase (EC 2.4.2.7, 2.4.2.8), encoded by DHA2_112885-t26_1-p1.
- NADH + Peroxyaminoacrylate => 3-Aminoacrylate + H2O + NAD+ in the cytosol. Peroxyaminoacrylate reductase, encoded by DHA2_480-t26_1-p1.
- ADP + Glutaredoxin (reduced) => DADP + Glutaredoxin (oxidized) + H2O in the cytosol. Ribonucleoside-diphosphate reductase (ADP) (glutaredoxin), encoded by DHA2_2013-t26_1-p1.
- ATP + DADP => ADP + DATP in the cytosol. Nucleoside-diphosphate kinase (ATP:dADP) (EC 2.7.4.6), encoded by DHA2_11301-t26_1-p1 or DHA2_14135-t26_1-p1 or DHA2_28234-t26_1-p1.
- GDP + Glutaredoxin (reduced) => DGDP + Glutaredoxin (oxidized) + H2O in the cytosol. Ribonucleoside-diphosphate reductase (GDP) (glutaredoxin), encoded by DHA2_2013-t26_1-p1.
- ATP + DGDP => ADP + DGTP in the cytosol. Nucleoside-diphosphate kinase (ATP:dGDP) (EC 2.7.4.6), encoded by DHA2_11301-t26_1-p1 or DHA2_14135-t26_1-p1 or DHA2_28234-t26_1-p1.
- DGTP + H2O => DGMP + H+ + Diphosphate in the cytosol. Nucleoside triphosphate pyrophosphorylase (dgtp) (EC 3.6.1.9, 3.6.1.-, 3.6.1.19), encoded by DHA2_7511-t26_1-p1.
- DGMP + H2O => Deoxyguanosine + Phosphate in the cytosol. 5'-nucleotidase (dGMP) (EC 3.1.3.89, 3.1.3.5), encoded by DHA2_16380-t26_1-p1.
- Deoxyguanosine + Phosphate => 2-Deoxy-D-ribose 1-phosphate + Guanine in the cytosol. Purine-nucleoside phosphorylase (Deoxyguanosine) (EC 2.4.2.4, 2.4.2.1), encoded by DHA2_150468-t26_1-p1.
- ATP + DGMP => ADP + DGDP in the cytosol. Deoxyguanylate kinase (dGMP:ATP) (EC 2.7.4.13, 2.7.4.12, 2.7.4.8), encoded by DHA2_152565-t26_1-p1 or DHA2_7203-t26_1-p1.
- Glutaredoxin (reduced) + UDP => DUDP + Glutaredoxin (oxidized) + H2O in the cytosol. Ribonucleoside-diphosphate reductase (UDP) (glutaredoxin), encoded by DHA2_2013-t26_1-p1.
- ATP + DUDP => ADP + DUTP in the cytosol. Nucleoside-diphosphate kinase (ATP:dUDP) (EC 2.7.4.6), encoded by DHA2_11301-t26_1-p1 or DHA2_14135-t26_1-p1 or DHA2_28234-t26_1-p1.
- DUTP + H2O => DUMP + H+ + Diphosphate in the cytosol. DUTP diphosphatase (EC 3.6.1.23, 3.6.1.9, 3.6.1.-), encoded by DHA2_7511-t26_1-p1.
- DUMP + H2O => Deoxyuridine + Phosphate in the cytosol. 5'-nucleotidase (dUMP) (EC 3.1.3.89, 3.1.3.5), encoded by DHA2_16380-t26_1-p1.
- Deoxyuridine + Phosphate => 2-Deoxy-D-ribose 1-phosphate + Uracil in the cytosol. Deoxyuridine phosphorylase (EC 2.4.2.4, 2.4.2.2, 2.4.2.1, 2.4.2.3), encoded by DHA2_150468-t26_1-p1.
- 5-Phospho-alpha-D-ribose 1-diphosphate + Uracil => Diphosphate + UMP in the cytosol. Uracil phosphoribosyltransferase (EC 2.4.2.9), encoded by DHA2_6563-t26_1-p1.
- H2O + UMP => Phosphate + Uridine in the cytosol. 5'-nucleotidase (UMP) (EC 3.1.3.5), encoded by DHA2_16380-t26_1-p1.
- ATP + Uridine => ADP + H+ + UMP in the cytosol. Uridine kinase  ATPUridine (EC 2.7.1.48, 2.7.1.213), encoded by DHA2_16549-t26_1-p1 or DHA2_8217-t26_1-p1.
- ATP + UMP => ADP + UDP in the cytosol. UMP kinase (EC 2.7.4.22, 2.7.4.14, 2.7.4.4), encoded by DHA2_152318-t26_1-p1.
- GTP + Uridine => GDP + H+ + UMP in the cytosol. Uridine kinase (GTP:Uridine) (EC 2.7.1.48), encoded by DHA2_16549-t26_1-p1 or DHA2_8217-t26_1-p1.
- ATP + DUMP => ADP + DUDP in the cytosol. Uridylate kinase (dUMP) (EC 2.7.4.9, 2.7.4.13, 2.7.4.4), encoded by DHA2_151815-t26_1-p1 or DHA2_152318-t26_1-p1.
- ATP + DAMP => ADP + DADP in the cytosol. Deoxyadenylate kinase (EC 2.7.4.11, 2.7.4.3, 2.7.4.13), encoded by (DHA2_28234-t26_1-p1 and DHA2_28234-t26_1-p1) or DHA2_153448-t26_1-p1 or DHA2_153671-t26_1-p1 or DHA2_28234-t26_1-p1.
- DITP(4-) + H2O => DIMP C10H12N4O7P + H+ + Diphosphate in the cytosol. Nucleoside triphosphate pyrophosphorylase (ditp) (EC 3.6.1.66, 3.6.1.-), encoded by DHA2_7511-t26_1-p1.
- H2O + XTP => H+ + Diphosphate + Xanthosine 5'-phosphate in the cytosol. Nucleoside triphosphate pyrophosphorylase (xtp) (EC 3.6.1.66, 3.6.1.-), encoded by DHA2_7511-t26_1-p1.
- H2O + Xanthosine 5'-phosphate => Phosphate + Xanthosine in the cytosol. 5'-nucleotidase (XMP) (EC 3.1.3.5), encoded by DHA2_16380-t26_1-p1.
- Phosphate + Xanthosine => Alpha-D-Ribose 1-phosphate + Xanthine in the cytosol. Purine-nucleoside phosphorylase (Xanthosine) (EC 2.4.2.1, 2.4.2.-), encoded by DHA2_150468-t26_1-p1.
- Deoxyinosine + Phosphate => 2-Deoxy-D-ribose 1-phosphate + Hypoxanthine in the cytosol. Purine-nucleoside phosphorylase (Deoxyinosine) (EC 2.4.2.4, 2.4.2.1), encoded by DHA2_150468-t26_1-p1.
- AMP + GTP => ADP + GDP in the cytosol. Adentylate kinase (GTP) (EC 2.7.4.10, 2.7.4.4), encoded by DHA2_28234-t26_1-p1.
- 2 ATP + H+ => P1,P4-Bis(5'-adenosyl) tetraphosphate + Diphosphate in the cytosol. Ap4A synthetase (EC 2.7.7), encoded by DHA2_16766-t26_1-p1.
- P1,P4-Bis(5'-adenosyl) tetraphosphate + H2O => 2 ADP + 2 H+ in the cytosol. Ap4A hydrolase (EC 3.6.1.41), encoded by DHA2_4156-t26_1-p1.
- Cytosine + H2O + H+ => Ammonium + Uracil in the cytosol. Cytosine deaminase (EC 3.5.4.1), encoded by DHA2_150553-t26_1-p1.
- ATP + DTMP => ADP + DTDP in the cytosol. DTMP kinase (EC 2.7.4.9, 2.7.4.13, 2.7.4.12), encoded by DHA2_151815-t26_1-p1.
- ATP + DTDP => ADP + DTTP in the cytosol. Nucleoside-diphosphate kinase (ATP:dTDP) (EC 2.7.4.6), encoded by DHA2_11301-t26_1-p1 or DHA2_14135-t26_1-p1 or DHA2_28234-t26_1-p1.
- H+ + Malonate semialdehyde + NADPH => 3-Hydroxypropanoate + NADP+ in the cytosol. Malonic semialdehyde reductase (EC 1.1.1.298, 1.1.1.-), encoded by DHA2_151351-t26_1-p1.
- ATP + GDP => ADP + GTP in the cytosol. Nucleoside-diphosphate kinase (ATP:GDP) (EC 2.7.4.6), encoded by DHA2_11301-t26_1-p1 or DHA2_14135-t26_1-p1 or DHA2_28234-t26_1-p1.
- ATP + UDP => ADP + UTP in the cytosol. Nucleoside-diphosphate kinase (ATP:UDP) (EC 2.7.4.6), encoded by DHA2_11301-t26_1-p1 or DHA2_14135-t26_1-p1 or DHA2_28234-t26_1-p1.
- H2O + UTP => H+ + Diphosphate + UMP in the cytosol. Nucleoside triphosphate pyrophosphorylase (utp) (EC 3.6.1.8, 3.6.1.9), encoded by DHA2_7511-t26_1-p1.
- CMP + H2O => Cytidine + Phosphate in the cytosol. 5'-nucleotidase (CMP) (EC 3.1.3.91, 3.1.3.5), encoded by DHA2_150043-t26_1-p1 or DHA2_16380-t26_1-p1.
- Cytidine + H2O + H+ => Ammonium + Uridine in the cytosol. Cytidine deaminase (EC 3.5.4.5), encoded by DHA2_2101-t26_1-p1.
- Cytidine + GTP => CMP + GDP + H+ in the cytosol. Cytidine kinase (GTP) (EC 2.7.1.48, 2.7.1.213), encoded by DHA2_16549-t26_1-p1 or DHA2_8217-t26_1-p1.
- DAMP + H2O => Deoxyadenosine + Phosphate in the cytosol. 5'-nucleotidase (dAMP) (EC 3.1.3.89, 3.1.3.5), encoded by DHA2_16380-t26_1-p1.
- Deoxyadenosine + Phosphate => 2-Deoxy-D-ribose 1-phosphate + Adenine in the cytosol. Purine-nucleoside phosphorylase (Deoxyadenosine) (EC 2.4.2.1), encoded by DHA2_150468-t26_1-p1.
- CAMP + H2O => AMP + H+ in the cytosol. 3',5'-cyclic-nucleotide phosphodiesterase (EC 3.1.4.53, 3.1.4.17), encoded by DHA2_150867-t26_1-p1.
- Guanosine + Phosphate => Guanine + Alpha-D-Ribose 1-phosphate in the cytosol. Purine-nucleoside phosphorylase (Guanosine) (EC 2.4.2.1, 2.4.2.15), encoded by DHA2_150468-t26_1-p1.
- AMP + ATP => 2 ADP in the cytosol. Adenylate kinase (EC 2.7.4.3), encoded by DHA2_153671-t26_1-p1 or DHA2_28234-t26_1-p1.
- AMP + ITP => ADP + IDP in the cytosol. Adentylate kinase (ITP), encoded by DHA2_28234-t26_1-p1.
- ADPribose + H2O => AMP + 2 H+ + Alpha-D-Ribose 5-phosphate in the cytosol. ADPribose diphosphatase (EC 3.6.1.13), encoded by DHA2_4204-t26_1-p1.
- ATP + CMP => ADP + CDP in the cytosol. Cytidylate kinase (CMP) (EC 2.7.4.25, 2.7.4.14), encoded by DHA2_152318-t26_1-p1.
- ATP + CDP => ADP + CTP in the cytosol. Nucleoside-diphosphate kinase (ATP:CDP) (EC 2.7.4.6), encoded by DHA2_11301-t26_1-p1 or DHA2_14135-t26_1-p1 or DHA2_28234-t26_1-p1.
- CDP + Glutaredoxin (reduced) => DCDP + Glutaredoxin (oxidized) + H2O in the cytosol. Ribonucleoside-diphosphate reductase (CDP) (glutaredoxin), encoded by DHA2_2013-t26_1-p1.
- ATP + DCDP => ADP + DCTP in the cytosol. Nucleoside-diphosphate kinase (ATP:dCDP) (EC 2.7.4.6), encoded by DHA2_11301-t26_1-p1 or DHA2_14135-t26_1-p1 or DHA2_28234-t26_1-p1.
- CDP + H+ + Phosphoenolpyruvate => CTP + Pyruvate in the cytosol. Pyruvate kinase(4) (EC 2.7.1.40), encoded by DHA2_17143-t26_1-p1.
- ATP + DCMP => ADP + DCDP in the cytosol. Cytidylate kinase (dCMP) (EC 2.7.4.25, 2.7.4.13, 2.7.4.14), encoded by DHA2_152318-t26_1-p1.
- DCMP + H2O => Deoxycytidine + Phosphate in the cytosol. 5'-nucleotidase (dCMP) (EC 3.1.3.89, 3.1.3.5), encoded by DHA2_16380-t26_1-p1.
- Deoxycytidine + H2O + H+ => Deoxyuridine + Ammonium in the cytosol. Deoxycytidine deaminase (EC 3.5.4.5), encoded by DHA2_2101-t26_1-p1.
- GTP + H2O => GMP + H+ + Diphosphate in the cytosol. Nucleoside triphosphate pyrophosphorylase (gtp) (EC 3.6.1.8, 3.6.1.9, 3.6.1.-), encoded by DHA2_7511-t26_1-p1.
- ATP + GMP => ADP + GDP in the cytosol. Guanylate kinase (GMP:ATP) (EC 2.7.4.8), encoded by DHA2_152565-t26_1-p1 or DHA2_7203-t26_1-p1.
- H2O + ITP => H+ + IMP + Diphosphate in the cytosol. Nucleoside triphosphate pyrophosphorylase (itp) (EC 3.6.1.8, 3.6.1.9, 3.6.1.-), encoded by DHA2_7511-t26_1-p1.
- H2O + IMP => Inosine + Phosphate in the cytosol. 5'-nucleotidase (IMP) (EC 3.1.3.99, 3.1.3.5), encoded by DHA2_16380-t26_1-p1.
- Inosine + Phosphate => Hypoxanthine + Alpha-D-Ribose 1-phosphate in the cytosol. Purine-nucleoside phosphorylase (Inosine) (EC 2.4.2.1, 2.4.2.15), encoded by DHA2_150468-t26_1-p1.
- H+ + Phosphoenolpyruvate + UDP => Pyruvate + UTP in the cytosol. Pyruvate kinase(2) (EC 2.7.1.40), encoded by DHA2_17143-t26_1-p1.
- GDP + H+ + Phosphoenolpyruvate => GTP + Pyruvate in the cytosol. Pyruvate kinase(3) (EC 2.7.1.40), encoded by DHA2_17143-t26_1-p1.
- 3',5'-Cyclic GMP + H2O => GMP + H+ in the cytosol. 3',5'-cyclic-nucleotide phosphodiesterase (EC 3.1.4.35, 3.1.4.17), no gene assigned.

Genes: DHA2_17451-t26_1-p1, DHA2_28234-t26_1-p1, DHA2_7511-t26_1-p1, DHA2_11301-t26_1-p1, DHA2_14135-t26_1-p1, DHA2_16380-t26_1-p1, DHA2_150043-t26_1-p1, DHA2_480-t26_1-p1, DHA2_150468-t26_1-p1, DHA2_2013-t26_1-p1, DHA2_17143-t26_1-p1, DHA2_153448-t26_1-p1, DHA2_153671-t26_1-p1, DHA2_152565-t26_1-p1, DHA2_7203-t26_1-p1, DHA2_152318-t26_1-p1, DHA2_6563-t26_1-p1, DHA2_16549-t26_1-p1, DHA2_8217-t26_1-p1, DHA2_112885-t26_1-p1, DHA2_16766-t26_1-p1, DHA2_150553-t26_1-p1, DHA2_2101-t26_1-p1, DHA2_151815-t26_1-p1, DHA2_151351-t26_1-p1, DHA2_150867-t26_1-p1, DHA2_4204-t26_1-p1, DHA2_4156-t26_1-p1

Subsystem: Nucleotide Salvage Pathway